Path2Models BMID000000141786: Glycolysis / Gluconeogenesis
Organism: Streptococcus macedonicus (strain ACA-DC 198)
38 reactions and 32 genes.
The model assigns no subsystems; reactions are grouped by the KEGG pathway of their KEGG reaction, so a group may be only a fragment of its pathway. Arrows are two-way because the pipeline did not curate directions.

1. D-fructose-1,6-bisphosphate D-glyceraldehyde-3-phosphate-lyase (glycerone-phosphate-forming), EC 4.1.2.13
   D-fructofuranose 1,6-bisphosphate(4-) <-> D-glyceraldehyde 3-phosphate + glycerone phosphate  (intracellular)
   Genes: SMA_0295
   KEGG R01068, R01070

2. D-glyceraldehyde-3-phosphate:NAD+ oxidoreductase (phosphorylating), EC 1.2.1.12, 1.2.1.13, 1.2.1.59
   H(+) + NADH(2-) + 3-phosphonato-D-glyceroyl phosphate(4-) <-> D-glyceraldehyde 3-phosphate + NAD(+) + phosphate  (intracellular)
   Genes: SMA_1891
   KEGG R01061

3. D-glyceraldehyde-3-phosphate aldose-ketose-isomerase, EC 5.3.1.1
   glycerone phosphate <-> D-glyceraldehyde 3-phosphate  (intracellular)
   Genes: SMA_1519
   KEGG R01015

4. D-glyceraldehyde-3-phosphate:NADP+ oxidoreductase (phosphorylating), EC 1.2.1.13, 1.2.1.59
   H(+) + 3-phosphonato-D-glyceroyl phosphate(4-) + NADPH <-> NADP(+) + D-glyceraldehyde 3-phosphate + phosphate  (intracellular)
   Genes: SMA_1891
   KEGG R01063

5. Ethanol:NADP+ oxidoreductase, EC 1.1.1.1, 1.1.1.184, 1.1.1.191, 1.1.1.2, 1.1.1.21, 1.1.1.215, 1.1.1.263, 1.1.1.265, 1.1.1.283, 1.1.1.71, 1.1.1.72, 1.1.1.79, 1.1.1.91
   H(+) + NADPH + acetaldehyde <-> ethanol + NADP(+)  (intracellular)
   Genes: SMA_0243
   KEGG R00746

6. ethanol:NAD+ oxidoreductase, EC 1.1.1.1, 1.1.1.6, 1.1.1.71, 1.1.1.78
   H(+) + NADH(2-) + acetaldehyde <-> ethanol + NAD(+)  (intracellular)
   Genes: SMA_0243
   KEGG R00754

7. ethanol:cytochrome c oxidoreductase, EC 1.1.2.8
   2 H(+) + 2 ferrocytochrome c + acetaldehyde <-> 2 ferricytochrome c + ethanol  (intracellular)
   Genes: SMA_0243
   KEGG R05198

8. ethanol:cytochrome c oxidoreductase, EC 1.1.2.7
   2 H(+) + 2 a reduced cytochrome cL + acetaldehyde <-> ethanol + 2 Cytochrome cL  (intracellular)
   Genes: SMA_0243
   KEGG R09127

9. (S)-Lactate:NAD+ oxidoreductase, EC 1.1.1.27
   H(+) + NADH(2-) + pyruvate <-> (S)-lactate + NAD(+)  (intracellular)
   Genes: SMA_1048 or SMA_1277
   KEGG R00703

10. enzyme N6-(dihydrolipoyl)lysine:NAD+ oxidoreductase, EC 1.8.1.4
   H(+) + NADH(2-) + Enzyme N6-(lipoyl)lysine <-> dihydrolipoylprotein + NAD(+)  (intracellular)
   Genes: SMA_0799 or SMA_0796 or SMA_0797 or SMA_0798
   KEGG R07618

11. acetyl-CoA:enzyme N6-(dihydrolipoyl)lysine S-acetyltransferase, EC 2.3.1.12
   dihydrolipoylprotein + acetyl-CoA(4-) <-> CoA + [Dihydrolipoyllysine-residue acetyltransferase] S-acetyldihydrolipoyllysine  (intracellular)
   Genes: SMA_0798 or SMA_0796 or SMA_0797 or SMA_0799
   KEGG R02569

12. R03270, EC 1.2.4.1
   H(+) + [Dihydrolipoyllysine-residue acetyltransferase] S-acetyldihydrolipoyllysine + Thiamine diphosphate <-> 2-Hydroxyethyl-ThPP + Enzyme N6-(lipoyl)lysine  (intracellular)
   Genes: SMA_0796 or SMA_0797 or SMA_0798 or SMA_0799
   KEGG R03270

13. pyruvate:thiamin diphosphate acetaldehydetransferase (decarboxylating), EC 1.2.4.1, 2.2.1.6, 4.1.1.1
   H(+) + H(+) + pyruvate + Thiamine diphosphate <-> CO(2) + 2-Hydroxyethyl-ThPP  (intracellular)
   Genes: SMA_0796 or SMA_0797 or SMA_0334 or SMA_0335 or SMA_0772 or SMA_0798 or SMA_0799
   KEGG R00014

14. ATP:oxaloacetate carboxy-lyase (transphosphorylating;phosphoenolpyruvate-forming), EC 4.1.1.49
   CO(2) + ADP + phosphoenolpyruvate <-> ATP + oxaloacetate  (intracellular)
   Genes: SMA_0690 or SMA_0692 or SMA_1525
   KEGG R00341

15. GTP:oxaloacetate carboxy-lyase (adding GTP;phosphoenolpyruvate-forming), EC 4.1.1.32
   H(+) + oxaloacetate + GTP <-> CO(2) + GDP(2-) + phosphoenolpyruvate  (intracellular)
   Genes: SMA_0690 or SMA_0692 or SMA_1525
   KEGG R00431

16. pyruvate:ferredoxin 2-oxidoreductase (CoA-acetylating), EC 1.2.7.-, 1.2.7.1
   H(+) + CO(2) + reduced ferredoxin + acetyl-CoA(4-) <-> CoA + oxidized ferredoxin + pyruvate  (intracellular)
   Genes: SMA_0796 or SMA_0797 or SMA_0798 or SMA_0799 or SMA_1854
   KEGG R01196

17. ATP:pyruvate 2-O-phosphotransferase, EC 2.7.1.40
   pyruvate + ATP <-> H(+) + ADP + phosphoenolpyruvate  (intracellular)
   Genes: SMA_0902 or SMA_1445
   KEGG R00200

18. 2-phospho-D-glycerate hydro-lyase (phosphoenolpyruvate-forming), EC 4.2.1.11
   H2O + phosphoenolpyruvate <-> 2-phospho-D-glycerate  (intracellular)
   Genes: SMA_1460
   KEGG R00658

19. 2-Phospho-D-glycerate 2,3-phosphomutase, EC 5.4.2.1, 5.4.2.4
   3-phospho-D-glycerate <-> 2-phospho-D-glycerate  (intracellular)
   Genes: SMA_0278 or SMA_0606 or SMA_0929 or SMA_0930 or SMA_1531
   KEGG R01518

20. ITP:oxaloacetate carboxy-lyase (adding ITP; phosphoenolpyruvate-forming), EC 4.1.1.32, 4.1.1.49
   H(+) + CO(2) + phosphoenolpyruvate + IDP <-> ITP(3-) + oxaloacetate  (intracellular)
   Genes: SMA_0690 or SMA_0692 or SMA_1525
   KEGG R00726

21. ATP:D-fructose-6-phosphate 1-phosphotransferase, EC 2.7.1.11
   H(+) + D-fructofuranose 1,6-bisphosphate(4-) + ADP <-> ATP + beta-D-fructofuranose 6-phosphate(2-)  (intracellular)
   Genes: SMA_0901
   KEGG R00756, R04779

22. alpha-D-Glucose 6-phosphate ketol-isomerase, EC 5.3.1.9
   beta-D-fructofuranose 6-phosphate(2-) <-> alpha-D-glucose 6-phosphate(2-)  (intracellular)
   Genes: SMA_2064
   KEGG R02740

23. Protein-N(pai)-phosphohistidine:sugar N(pai)-phosphotransferase, EC 2.7.1.69
   2 H(+) + alpha-D-glucose 6-phosphate(2-) + Protein histidine <-> D-glucopyranose + Protein N(pi)-phospho-L-histidine  (intracellular)
   Genes: SMA_0173
   KEGG R02738

24. Protein-N(pai)-phosphohistidine:sugar N(pai)-phosphotransferase, EC 2.7.1.69
   2 H(+) + arbutin 6-phosphate + Protein histidine <-> hydroquinone O-beta-D-glucopyranoside + Protein N(pi)-phospho-L-histidine  (intracellular)
   Genes: SMA_0173
   KEGG R05132

25. Protein-N(pai)-phosphohistidine:sugar N(pai)-phosphotransferase, EC 2.7.1.69
   2 H(+) + salicin-6-phosphate + Protein histidine <-> salicin + Protein N(pi)-phospho-L-histidine  (intracellular)
   Genes: SMA_0173
   KEGG R04394

26. alpha-D-Glucose 1-phosphate 1,6-phosphomutase, EC 5.4.2.10, 5.4.2.2, 5.4.2.5, 5.4.2.6, 5.4.2.8
   alpha-D-glucose 6-phosphate(2-) <-> alpha-D-glucose 1-phosphate(2-)  (intracellular)
   Genes: SMA_1040
   KEGG R00959

27. alpha-D-Glucose 6-phosphate ketol-isomerase, EC 5.1.3.15, 5.3.1.9
   alpha-D-glucose 6-phosphate(2-) <-> beta-D-glucose 6-phosphate(2-)  (intracellular)
   Genes: SMA_2064
   KEGG R02739

28. D-glucose-6-phosphate aldose-ketose-isomerase, EC 5.3.1.9
   beta-D-fructofuranose 6-phosphate(2-) <-> beta-D-glucose 6-phosphate(2-)  (intracellular)
   Genes: SMA_2064
   KEGG R00771, R03321

29. ATP:beta-D-glucose 6-phosphotransferase, EC 2.7.1.1, 2.7.1.2
   H(+) + beta-D-glucose 6-phosphate(2-) + ADP <-> beta-D-glucose + ATP  (intracellular)
   Genes: SMA_0546 or SMA_1164
   KEGG R01600

30. Polyphosphate:D-glucose 6-phosphotransferase, EC 2.7.1.63
   beta-D-glucose + an oligophosphate <-> an oligophosphate + beta-D-glucose 6-phosphate(2-)  (intracellular)
   Genes: SMA_0546 or SMA_1164
   KEGG R02187

31. Polyphosphate:D-glucose 6-phosphotransferase, EC 2.7.1.63
   an oligophosphate + alpha-D-glucose <-> an oligophosphate + alpha-D-glucose 6-phosphate(2-)  (intracellular)
   Genes: SMA_0546 or SMA_1164
   KEGG R02189

32. ATP:alpha-D-glucose 6-phosphotransferase, EC 2.7.1.1, 2.7.1.2
   H(+) + alpha-D-glucose 6-phosphate(2-) + ADP <-> ATP + alpha-D-glucose  (intracellular)
   Genes: SMA_0546 or SMA_1164
   KEGG R01786

33. alpha-D-Glucose 6-phosphate phosphohydrolase, EC 3.1.3.9
   H2O + alpha-D-glucose 6-phosphate(2-) <-> phosphate + alpha-D-glucose  (intracellular)
   Genes: SMA_0546 or SMA_1164
   KEGG R01788

34. ADP:D-glucose 6-phosphotransferase, EC 2.7.1.147
   H(+) + AMP + alpha-D-glucose 6-phosphate(2-) <-> ADP + alpha-D-glucose  (intracellular)
   Genes: SMA_0546 or SMA_1164
   KEGG R09085

35. ADP:D-glucose 6-phosphotransferase, EC 2.7.1.147
   H(+) + AMP + beta-D-glucose 6-phosphate(2-) <-> beta-D-glucose + ADP  (intracellular)
   Genes: SMA_0546 or SMA_1164
   KEGG R09086

36. D-Fructose-1,6-bisphosphate 1-phosphohydrolase, EC 3.1.3.11
   H2O + D-fructofuranose 1,6-bisphosphate(4-) <-> beta-D-fructofuranose 6-phosphate(2-) + phosphate  (intracellular)
   Genes: SMA_0901
   KEGG R00762, R04780

37. ADP:D-fructose-6-phosphate 1-phosphotransferase, EC 2.7.1.146
   H(+) + AMP + D-fructofuranose 1,6-bisphosphate(4-) <-> ADP + beta-D-fructofuranose 6-phosphate(2-)  (intracellular)
   Genes: SMA_0901
   KEGG R05805, R09084

38. ATP:3-phospho-D-glycerate 1-phosphotransferase, EC 2.7.2.3
   3-phosphonato-D-glyceroyl phosphate(4-) + ADP <-> 3-phospho-D-glycerate + ATP  (intracellular)
   Genes: SMA_1890
   KEGG R01512

Genes: SMA_0295, SMA_0243, SMA_0796, SMA_0797, SMA_0334, SMA_0335, SMA_0772, SMA_0798, SMA_0799, SMA_1048, SMA_1277, SMA_0902, SMA_1445, SMA_1460, SMA_0278, SMA_0606, SMA_0929, SMA_0930, SMA_1531, SMA_1891, SMA_1519, SMA_0901, SMA_0173, SMA_2064, SMA_1040, SMA_0546, SMA_1164, SMA_1890, SMA_0690, SMA_0692, SMA_1525, SMA_1854